Transport, ER to Golgi in Yarrowia lipolytica CLIB122
Subsystem of blankName (bioengtaltech/eciYali5-GEM), a genome-scale metabolic model of Yarrowia lipolytica CLIB122. It holds 80 reactions.

1. ceramide-2' (sphinganine:n-C24:0OH) transport (1121)
   ceramide-2'-(C24) [endoplasmic reticulum] → ceramide-2'-(C24) [Golgi]

2. ceramide-2' (sphinganine:n-C24:0OH) transport (reversible) (1121_REV)
   ceramide-2'-(C24) [Golgi] → ceramide-2'-(C24) [endoplasmic reticulum]

3. ceramide-2' (sphinganine:n-C26:0OH) transport (1122)
   ceramide-2'-(C26) [endoplasmic reticulum] → ceramide-2'-(C26) [Golgi]

4. ceramide-2' (sphinganine:n-C26:0OH) transport (reversible) (1122_REV)
   ceramide-2'-(C26) [Golgi] → ceramide-2'-(C26) [endoplasmic reticulum]

5. ceramide-3 (Phytosphingosine:n-C24:0OH) transport (1123)
   ceramide-3-(C24) [endoplasmic reticulum] → ceramide-3-(C24) [Golgi]

6. ceramide-3 (Phytosphingosine:n-C24:0OH) transport (reversible) (1123_REV)
   ceramide-3-(C24) [Golgi] → ceramide-3-(C24) [endoplasmic reticulum]

7. ceramide-3 (Phytosphingosine:n-C26:0OH) transport (1124)
   ceramide-3-(C26) [endoplasmic reticulum] → ceramide-3-(C26) [Golgi]

8. ceramide-3 (Phytosphingosine:n-C26:0OH) transport (reversible) (1124_REV)
   ceramide-3-(C26) [Golgi] → ceramide-3-(C26) [endoplasmic reticulum]

9. ceramide transport (1676)
   ceramide-1-(C24) [Golgi] → ceramide-1-(C24) [endoplasmic reticulum]

10. ceramide transport (reversible) (1676_REV)
   ceramide-1-(C24) [endoplasmic reticulum] → ceramide-1-(C24) [Golgi]

11. ceramide transport (1677)
   ceramide-2-(C24) [Golgi] → ceramide-2-(C24) [endoplasmic reticulum]

12. ceramide transport (reversible) (1677_REV)
   ceramide-2-(C24) [endoplasmic reticulum] → ceramide-2-(C24) [Golgi]

13. ceramide transport (1678)
   ceramide-4-(C24) [Golgi] → ceramide-4-(C24) [endoplasmic reticulum]

14. ceramide transport (reversible) (1678_REV)
   ceramide-4-(C24) [endoplasmic reticulum] → ceramide-4-(C24) [Golgi]

15. ceramide transport (1679)
   ceramide-1-(C26) [Golgi] → ceramide-1-(C26) [endoplasmic reticulum]

16. ceramide transport (reversible) (1679_REV)
   ceramide-1-(C26) [endoplasmic reticulum] → ceramide-1-(C26) [Golgi]

17. ceramide transport (1680)
   ceramide-2-(C26) [Golgi] → ceramide-2-(C26) [endoplasmic reticulum]

18. ceramide transport (reversible) (1680_REV)
   ceramide-2-(C26) [endoplasmic reticulum] → ceramide-2-(C26) [Golgi]

19. ceramide transport (1681)
   ceramide-4-(C26) [Golgi] → ceramide-4-(C26) [endoplasmic reticulum]

20. ceramide transport (reversible) (1681_REV)
   ceramide-4-(C26) [endoplasmic reticulum] → ceramide-4-(C26) [Golgi]

21. IPC transport (1851)
   inositol-P-ceramide A (C24) [Golgi] → inositol-P-ceramide A (C24) [endoplasmic reticulum]

22. IPC transport (reversible) (1851_REV)
   inositol-P-ceramide A (C24) [endoplasmic reticulum] → inositol-P-ceramide A (C24) [Golgi]

23. IPC transport (1852)
   inositol-P-ceramide B (C24) [Golgi] → inositol-P-ceramide B (C24) [endoplasmic reticulum]

24. IPC transport (reversible) (1852_REV)
   inositol-P-ceramide B (C24) [endoplasmic reticulum] → inositol-P-ceramide B (C24) [Golgi]

25. IPC transport (1853)
   inositol-P-ceramide B' (C24) [Golgi] → inositol-P-ceramide B' (C24) [endoplasmic reticulum]

26. IPC transport (reversible) (1853_REV)
   inositol-P-ceramide B' (C24) [endoplasmic reticulum] → inositol-P-ceramide B' (C24) [Golgi]

27. IPC transport (1854)
   inositol-P-ceramide C (C24) [Golgi] → inositol-P-ceramide C (C24) [endoplasmic reticulum]

28. IPC transport (reversible) (1854_REV)
   inositol-P-ceramide C (C24) [endoplasmic reticulum] → inositol-P-ceramide C (C24) [Golgi]

29. IPC transport (1855)
   inositol-P-ceramide D (C24) [Golgi] → inositol-P-ceramide D (C24) [endoplasmic reticulum]

30. IPC transport (reversible) (1855_REV)
   inositol-P-ceramide D (C24) [endoplasmic reticulum] → inositol-P-ceramide D (C24) [Golgi]

31. IPC transport (1856)
   inositol-P-ceramide A (C26) [Golgi] → inositol-P-ceramide A (C26) [endoplasmic reticulum]

32. IPC transport (reversible) (1856_REV)
   inositol-P-ceramide A (C26) [endoplasmic reticulum] → inositol-P-ceramide A (C26) [Golgi]

33. IPC transport (1857)
   inositol-P-ceramide B (C26) [Golgi] → inositol-P-ceramide B (C26) [endoplasmic reticulum]

34. IPC transport (reversible) (1857_REV)
   inositol-P-ceramide B (C26) [endoplasmic reticulum] → inositol-P-ceramide B (C26) [Golgi]

35. IPC transport (1858)
   inositol-P-ceramide B' (C26) [Golgi] → inositol-P-ceramide B' (C26) [endoplasmic reticulum]

36. IPC transport (reversible) (1858_REV)
   inositol-P-ceramide B' (C26) [endoplasmic reticulum] → inositol-P-ceramide B' (C26) [Golgi]

37. IPC transport (1859)
   inositol-P-ceramide C (C26) [Golgi] → inositol-P-ceramide C (C26) [endoplasmic reticulum]

38. IPC transport (reversible) (1859_REV)
   inositol-P-ceramide C (C26) [endoplasmic reticulum] → inositol-P-ceramide C (C26) [Golgi]

39. IPC transport (1860)
   inositol-P-ceramide D (C26) [Golgi] → inositol-P-ceramide D (C26) [endoplasmic reticulum]

40. IPC transport (reversible) (1860_REV)
   inositol-P-ceramide D (C26) [endoplasmic reticulum] → inositol-P-ceramide D (C26) [Golgi]

41. M(IP)2C transport (1920)
   inositol phosphomannosylinositol phosphoceramide A (C24) [Golgi] → inositol phosphomannosylinositol phosphoceramide A (C24) [endoplasmic reticulum]

42. M(IP)2C transport (reversible) (1920_REV)
   inositol phosphomannosylinositol phosphoceramide A (C24) [endoplasmic reticulum] → inositol phosphomannosylinositol phosphoceramide A (C24) [Golgi]

43. M(IP)2C transport (1921)
   inositol phosphomannosylinositol phosphoceramide B (C24) [Golgi] → inositol phosphomannosylinositol phosphoceramide B (C24) [endoplasmic reticulum]

44. M(IP)2C transport (reversible) (1921_REV)
   inositol phosphomannosylinositol phosphoceramide B (C24) [endoplasmic reticulum] → inositol phosphomannosylinositol phosphoceramide B (C24) [Golgi]

45. M(IP)2C transport (1922)
   inositol phosphomannosylinositol phosphoceramide B' (C24) [Golgi] → inositol phosphomannosylinositol phosphoceramide B' (C24) [endoplasmic reticulum]

46. M(IP)2C transport (reversible) (1922_REV)
   inositol phosphomannosylinositol phosphoceramide B' (C24) [endoplasmic reticulum] → inositol phosphomannosylinositol phosphoceramide B' (C24) [Golgi]

47. M(IP)2C transport (1923)
   inositol phosphomannosylinositol phosphoceramide C (C24) [Golgi] → inositol phosphomannosylinositol phosphoceramide C (C24) [endoplasmic reticulum]

48. M(IP)2C transport (reversible) (1923_REV)
   inositol phosphomannosylinositol phosphoceramide C (C24) [endoplasmic reticulum] → inositol phosphomannosylinositol phosphoceramide C (C24) [Golgi]

49. M(IP)2C transport (1924)
   inositol phosphomannosylinositol phosphoceramide D (C24) [Golgi] → inositol phosphomannosylinositol phosphoceramide D (C24) [endoplasmic reticulum]

50. M(IP)2C transport (reversible) (1924_REV)
   inositol phosphomannosylinositol phosphoceramide D (C24) [endoplasmic reticulum] → inositol phosphomannosylinositol phosphoceramide D (C24) [Golgi]

51. M(IP)2C transport (1925)
   inositol phosphomannosylinositol phosphoceramide A (C26) [Golgi] → inositol phosphomannosylinositol phosphoceramide A (C26) [endoplasmic reticulum]

52. M(IP)2C transport (reversible) (1925_REV)
   inositol phosphomannosylinositol phosphoceramide A (C26) [endoplasmic reticulum] → inositol phosphomannosylinositol phosphoceramide A (C26) [Golgi]

53. M(IP)2C transport (1926)
   inositol phosphomannosylinositol phosphoceramide B (C26) [Golgi] → inositol phosphomannosylinositol phosphoceramide B (C26) [endoplasmic reticulum]

54. M(IP)2C transport (reversible) (1926_REV)
   inositol phosphomannosylinositol phosphoceramide B (C26) [endoplasmic reticulum] → inositol phosphomannosylinositol phosphoceramide B (C26) [Golgi]

55. M(IP)2C transport (1927)
   inositol phosphomannosylinositol phosphoceramide B' (C26) [Golgi] → inositol phosphomannosylinositol phosphoceramide B' (C26) [endoplasmic reticulum]

56. M(IP)2C transport (reversible) (1927_REV)
   inositol phosphomannosylinositol phosphoceramide B' (C26) [endoplasmic reticulum] → inositol phosphomannosylinositol phosphoceramide B' (C26) [Golgi]

57. M(IP)2C transport (1928)
   inositol phosphomannosylinositol phosphoceramide C (C26) [Golgi] → inositol phosphomannosylinositol phosphoceramide C (C26) [endoplasmic reticulum]

58. M(IP)2C transport (reversible) (1928_REV)
   inositol phosphomannosylinositol phosphoceramide C (C26) [endoplasmic reticulum] → inositol phosphomannosylinositol phosphoceramide C (C26) [Golgi]

59. M(IP)2C transport (1929)
   inositol phosphomannosylinositol phosphoceramide D (C26) [Golgi] → inositol phosphomannosylinositol phosphoceramide D (C26) [endoplasmic reticulum]

60. M(IP)2C transport (reversible) (1929_REV)
   inositol phosphomannosylinositol phosphoceramide D (C26) [endoplasmic reticulum] → inositol phosphomannosylinositol phosphoceramide D (C26) [Golgi]

61. MIPC transport (1937)
   mannosylinositol phosphorylceramide A (C24) [Golgi] → mannosylinositol phosphorylceramide A (C24) [endoplasmic reticulum]

62. MIPC transport (reversible) (1937_REV)
   mannosylinositol phosphorylceramide A (C24) [endoplasmic reticulum] → mannosylinositol phosphorylceramide A (C24) [Golgi]

63. MIPC transport (1938)
   mannosylinositol phosphorylceramide B (C24) [Golgi] → mannosylinositol phosphorylceramide B (C24) [endoplasmic reticulum]

64. MIPC transport (reversible) (1938_REV)
   mannosylinositol phosphorylceramide B (C24) [endoplasmic reticulum] → mannosylinositol phosphorylceramide B (C24) [Golgi]

65. MIPC transport (1939)
   mannosylinositol phosphorylceramide B' (C24) [Golgi] → mannosylinositol phosphorylceramide B' (C24) [endoplasmic reticulum]

66. MIPC transport (reversible) (1939_REV)
   mannosylinositol phosphorylceramide B' (C24) [endoplasmic reticulum] → mannosylinositol phosphorylceramide B' (C24) [Golgi]

67. MIPC transport (1940)
   mannosylinositol phosphorylceramide C (C24) [Golgi] → mannosylinositol phosphorylceramide C (C24) [endoplasmic reticulum]

68. MIPC transport (reversible) (1940_REV)
   mannosylinositol phosphorylceramide C (C24) [endoplasmic reticulum] → mannosylinositol phosphorylceramide C (C24) [Golgi]

69. MIPC transport (1941)
   mannosylinositol phosphorylceramide D (C24) [Golgi] → mannosylinositol phosphorylceramide D (C24) [endoplasmic reticulum]

70. MIPC transport (reversible) (1941_REV)
   mannosylinositol phosphorylceramide D (C24) [endoplasmic reticulum] → mannosylinositol phosphorylceramide D (C24) [Golgi]

71. MIPC transport (1942)
   mannosylinositol phosphorylceramide A (C26) [Golgi] → mannosylinositol phosphorylceramide A (C26) [endoplasmic reticulum]

72. MIPC transport (reversible) (1942_REV)
   mannosylinositol phosphorylceramide A (C26) [endoplasmic reticulum] → mannosylinositol phosphorylceramide A (C26) [Golgi]

73. MIPC transport (1943)
   mannosylinositol phosphorylceramide B (C26) [Golgi] → mannosylinositol phosphorylceramide B (C26) [endoplasmic reticulum]

74. MIPC transport (reversible) (1943_REV)
   mannosylinositol phosphorylceramide B (C26) [endoplasmic reticulum] → mannosylinositol phosphorylceramide B (C26) [Golgi]

75. MIPC transport (1944)
   mannosylinositol phosphorylceramide B' (C26) [Golgi] → mannosylinositol phosphorylceramide B' (C26) [endoplasmic reticulum]

76. MIPC transport (reversible) (1944_REV)
   mannosylinositol phosphorylceramide B' (C26) [endoplasmic reticulum] → mannosylinositol phosphorylceramide B' (C26) [Golgi]

77. MIPC transport (1945)
   mannosylinositol phosphorylceramide C (C26) [Golgi] → mannosylinositol phosphorylceramide C (C26) [endoplasmic reticulum]

78. MIPC transport (reversible) (1945_REV)
   mannosylinositol phosphorylceramide C (C26) [endoplasmic reticulum] → mannosylinositol phosphorylceramide C (C26) [Golgi]

79. MIPC transport (1946)
   mannosylinositol phosphorylceramide D (C26) [Golgi] → mannosylinositol phosphorylceramide D (C26) [endoplasmic reticulum]

80. MIPC transport (reversible) (1946_REV)
   mannosylinositol phosphorylceramide D (C26) [endoplasmic reticulum] → mannosylinositol phosphorylceramide D (C26) [Golgi]